Pathway: Ribosome biogenesis in eukaryotes - Acinetobacter baumannii BJAB07104
KEGG pathway abj03008
Organism: Acinetobacter baumannii BJAB07104 (Prokaryotes > Bacteria > other Gammaproteobacteria > Acinetobacter)
The steps and any description are KEGG's general ones. This genome's genes are matched to them by orthology.
Class: Genetic Information Processing > Translation

[Genes]
* BJAB07104_02885: dsRNA-specific ribonuclease [K03685; EC 3.1.26.3]
* BJAB07104_00586: Oligoribonuclease (3'->5' exoribonuclease) [K13288; EC 3.1.-.-]
